A KEGG organism pathway
Organism: Methylocystis sp. SB2 (Prokaryotes > Bacteria > Alphaproteobacteria > Methylocystis)
Projected from a reference pathway through KEGG orthologs, so not all of it need apply to this organism.
Only part of this genome's gene assignments is listed here.

## Reaction sequence 1 (genes listed for only part of it)
1. Acetyl-CoA => Pyruvate. Reaction R01196 or R10866.
2. Pyruvate => Phosphoenolpyruvate. ATP + Pyruvate + H2O <=> AMP + Phosphoenolpyruvate + Orthophosphate (R00199, EC 2.7.9.2). Catalysed by pyruvate, water dikinase: ppsA (LNB28_14020). Alternatively: ATP + Pyruvate + Orthophosphate <=> AMP + Phosphoenolpyruvate + Diphosphate (R00206, EC 2.7.9.1). Catalysed by pyruvate, orthophosphate dikinase: ppdK (LNB28_12885).
3. Phosphoenolpyruvate => Oxaloacetate. Orthophosphate + Oxaloacetate <=> H2O + Phosphoenolpyruvate + CO2 (R00345, EC 4.1.1.31). Catalysed by phosphoenolpyruvate carboxylase: LNB28_12750.
4. Oxaloacetate => (S)-Malate. (S)-Malate + NAD+ <=> Oxaloacetate + NADH + H+ (R00342, EC 1.1.1.37). Catalysed by malate dehydrogenase: mdh (LNB28_06555).
5. (S)-Malate <=> Fumarate. (S)-Malate <=> Fumarate + H2O (R01082, EC 4.2.1.2). Catalysed by fumarate hydratase, class II: fumC (LNB28_10270).
6. Fumarate <=> Succinate. Quinone + Succinate <=> Hydroquinone + Fumarate (R02164, EC 1.3.5.1). Catalysed by succinate dehydrogenase flavoprotein subunit: sdhA (LNB28_03890); succinate dehydrogenase cytochrome b subunit: sdhC (LNB28_03900); succinate dehydrogenase membrane anchor subunit: sdhD (LNB28_03895).
7. Succinate => Succinyl-CoA. ATP + Succinate + CoA <=> ADP + Orthophosphate + Succinyl-CoA (R00405, EC 6.2.1.5). Catalysed by succinyl-CoA synthetase alpha subunit: sucD (LNB28_09330); succinyl-CoA synthetase beta subunit: sucC (LNB28_05960).
8. Succinyl-CoA => 2-Oxoglutarate. Reaction R01197.
9. 2-Oxoglutarate => Isocitrate. Reaction R00267.
10. Isocitrate => cis-Aconitate. Isocitrate <=> cis-Aconitate + H2O (R01900, EC 4.2.1.3). Catalysed by aconitate hydratase A / 2-methylisocitrate dehydratase: acnA (LNB28_09865).
11. cis-Aconitate => Citrate. Citrate <=> cis-Aconitate + H2O (R01325, EC 4.2.1.3). Catalysed by aconitate hydratase A / 2-methylisocitrate dehydratase: acnA.
12. Citrate => (3S)-Citryl-CoA. Reaction R01322.
13. (3S)-Citryl-CoA => Oxaloacetate + Acetyl-CoA. Reaction R00354.

## Further reactions
Acetyl-CoA => Malonyl-CoA. ATP + Acetyl-CoA + HCO3- <=> ADP + Orthophosphate + Malonyl-CoA (R00742, EC 6.4.1.2). Catalysed by acetyl-CoA carboxylase, biotin carboxylase subunit: accC (LNB28_03630); acetyl-CoA carboxylase carboxyl transferase subunit alpha: LNB28_04445; acetyl-CoA carboxylase carboxyl transferase subunit beta: accD (LNB28_13710); acetyl-CoA carboxylase biotin carboxyl carrier protein: accB (LNB28_03625).
(S)-Methylmalonyl-CoA => (R)-Methylmalonyl-CoA. (R)-Methylmalonyl-CoA <=> (S)-Methylmalonyl-CoA (R02765, EC 5.1.99.1). Catalysed by methylmalonyl-CoA/ethylmalonyl-CoA epimerase: mce (LNB28_12565).
L-Malyl-CoA <=> Acetyl-CoA + Glyoxylate (R00473, EC 4.1.3.24). Catalysed by malyl-CoA/(S)-citramalyl-CoA lyase: LNB28_12755.
Propanoyl-CoA => L-erythro-3-Methylmalyl-CoA. Propanoyl-CoA + Glyoxylate <=> L-erythro-3-Methylmalyl-CoA (R00934, EC 4.1.3.24). Catalysed by malyl-CoA/(S)-citramalyl-CoA lyase: LNB28_12755.
(3S)-Citramalyl-CoA <=> Acetyl-CoA + Pyruvate (R00237, EC 4.1.3.25). Catalysed by malyl-CoA/(S)-citramalyl-CoA lyase: LNB28_12755.
5,10-Methylenetetrahydrofolate => 5-Methyltetrahydrofolate. 5-Methyltetrahydrofolate + NAD+ <=> 5,10-Methylenetetrahydrofolate + NADH + H+ (R07168, EC 1.5.1.54). Catalysed by methylenetetrahydrofolate reductase (NADH): metF (LNB28_10495).
Acetate => Acetyl-CoA. ATP + Acetate + CoA <=> AMP + Diphosphate + Acetyl-CoA (R00235, EC 6.2.1.1). Catalysed by acetyl-CoA synthetase: acs (LNB28_10205).

Name of this pathway: Carbon fixation pathways in prokaryotes - Methylocystis sp. SB2
KEGG pathway mesz00720
Class: Metabolism > Energy metabolism
